# Cardiolipin Biosynthesis CL(10:0/i-20:0/i-22:0/i-22:0) (SMP0256748)

Organism: Mus musculus
Category: Metabolite Pathway / Metabolic

## Summary
Cardiolipin (CL) is an important component of the inner mitochondrial membrane where it constitutes about 20% of the total lipid composition. It is essential for the optimal function of numerous enzymes that are involved in mitochondrial energy metabolism (Wikipedia). Cardiolipin biosynthesis occurs mainly in the mitochondria, but there also exists an alternative synthesis route for CDP-diacylglycerol that takes place in the endoplasmic reticulum. This second route may supplement this pathway. All membrane-localized enzymes are coloured dark green in the image. First, dihydroxyacetone phosphate (or glycerone phosphate) from glycolysis is used by the cytosolic enzyme glycerol-3-phosphate dehydrogenase [NAD(+)] to synthesize sn-glycerol 3-phosphate. Second, the mitochondrial outer membrane enzyme glycerol-3-phosphate acyltransferase esterifies an acyl-group to the sn-1 position of sn-glycerol 3-phosphate to form 1-acyl-sn-glycerol 3-phosphate (lysophosphatidic acid or LPA). Third, the enzyme 1-acyl-sn-glycerol-3-phosphate acyltransferase converts LPA into phosphatidic acid (PA or 1,2-diacyl-sn-glycerol 3-phosphate) by esterifying an acyl-group to the sn-2 position of the glycerol backbone. PA is then transferred to the inner mitochondrial membrane to continue cardiolipin synthesis. Fourth, magnesium-dependent phosphatidate cytidylyltransferase catalyzes the conversion of PA into CDP-diacylglycerol. Fifth, CDP-diacylglycerol--glycerol-3-phosphate 3-phosphatidyltransferase synthesizes phosphatidylglycerophosphate (PGP). Sixth, phosphatidylglycerophosphatase and protein-tyrosine phosphatase dephosphorylates PGP to form phosphatidylglycerol (PG). Last, cardiolipin synthase catalyzes the synthesis of cardiolipin by transferring a phosphatidyl group from a second CDP-diacylglycerol to PG. It requires a divalent metal cation cofactor.

## Reactions among these elements
1. Dihydroxyacetone phosphate + NADH => Glycerol 3-phosphate + NAD; enzyme: Glycerol-3-phosphate dehydrogenase [NAD(+)], cytoplasmic (Gpd1)
2. Decanoyl-CoA + Glycerol 3-phosphate => Coenzyme A + LysoPA(10:0/0:0); enzyme: Glycerol-3-phosphate acyltransferase (Gpam), glycerol-3-phosphate acyltransferase
3. LysoPA(10:0/0:0) + Isoeicosanoyl-CoA => Coenzyme A + PA(10:0/i-20:0); enzyme: 1-Acyl-sn-glycerol-3-phosphate acyltransferase epsilon

## Proteins
Glycerol-3-phosphate dehydrogenase [NAD(+)], cytoplasmic (Gpd1, P13707); Glycerol-3-phosphate dehydrogenase [NAD(+)], cytoplasmic (Gpd1, Q5DTS5); 1-Acyl-sn-glycerol-3-phosphate acyltransferase epsilon (Agpat5, Q9D1E8); 1-acyl-sn-glycerol-3-phosphate acyltransferase epsilon (Agpat5, Q8CGN6); Phosphatidate cytidylyltransferase 2 (Cds2, Q99L43); Phosphatidate cytidylyltransferase 2 (Cds2, Q6NSU1); CDP-diacylglycerol--glycerol-3-phosphate 3-phosphatidyltransferase, mitochondrial (Pgs1, Q8BHF7); CDP-diacylglycerol--glycerol-3-phosphate 3-phosphatidyltransferase, mitochondrial (Pgs1, Q8R4R7); Phosphatidylglycerophosphatase and protein-tyrosine phosphatase 1 (Ptpmt1, Q66GT5); Phosphatidylglycerophosphatase and protein-tyrosine phosphatase 1 (Ptpmt1, Q9D622); Glycerol-3-phosphate acyltransferase; Cardiolipin synthase

## Genes in the diagram
Gpam, Crls1

## Metabolites
CDP-DG(i-22:0/i-22:0); Coenzyme A; Cytidine monophosphate; Cytidine triphosphate; Decanoyl-CoA; Dihydroxyacetone phosphate; Glycerol 3-phosphate; Hydrogen Ion; Isoeicosanoyl-CoA; LysoPA(10:0/0:0); NAD; NADH; PA(10:0/i-20:0); PG(16:0/16:0); Phosphate; Pyrophosphate; Water

## References
PMID 3027100, PMID 3755721, PMID 3015943, PMID 1721057, PMID 16682971, PMID 16141072